One subsystem of AGORA 1.03 Bacteroides graminisolvens DSM 19988, a genome-scale metabolic model of Bacteroides graminisolvens DSM 19988: 17 reactions and 18 genes.

1. Aconitase, EC 4.2.1.3
   Citrate ⇌ Isocitrate  (cytosol)
   Genes: g.207058.CDS.1952 and unknown genes

2. aconitase (half-reaction B, Isocitrate hydro-lyase), EC 4.2.1.3
   cis-Aconitate + H2O ⇌ Isocitrate  (cytosol)
   Genes: g.207058.CDS.1952 and unknown gene

3. aconitase (half-reaction A, Citrate hydro-lyase), EC 4.2.1.3
   Citrate ⇌ cis-Aconitate + H2O  (cytosol)
   Genes: unknown gene and g.207058.CDS.1952

4. Oxaloacetate synthase, reversible
   Citrate + CoA + H+ ⇌ Acetyl-CoA + H2O + Oxaloacetate  (cytosol)
   Genes: g.207058.CDS.1618 or g.207058.CDS.2232

5. Malate Dehydrogenase, EC 1.1.1.299, 1.1.1.37
   (S)-malate(2-) + NAD+ ⇌ H+ + NADH + Oxaloacetate  (cytosol)
   Genes: g.207058.CDS.1863 or g.207058.CDS.1863

6. ITP oxaloacetate carboxy lyase adding ITP phosphoenolpyruvate forming, irreversible
   ITP(3-) + Oxaloacetate → CO2 + IDP(3-) + Phosphoenolpyruvate  (cytosol)
   Genes: g.207058.CDS.1567

7. phosphoenolpyruvate carboxykinase
   ATP + Oxaloacetate ⇌ ADP + CO2 + Phosphoenolpyruvate  (cytosol)
   Genes: g.207058.CDS.427

8. pyruvate carboxylase, EC 6.4.1.1
   ATP + Bicarbonate + pyruvate → ADP + H+ + Oxaloacetate + phosphate  (cytosol)
   Genes: g.207058.CDS.1496

9. succinate dehyrdogenase
   FADH2 + Ubiquinone-8 ⇌ FAD + Ubiquinol-8  (cytosol)
   Genes: g.207058.CDS.26 and g.207058.CDS.551

10. fumarate reductase
   Fumarate + Menaquinol 8 → Menaquinone 8 + Succinate  (cytosol)
   Genes: g.207058.CDS.26 or (g.207058.CDS.26 and g.207058.CDS.551)

11. succinate dehydrogenase, EC 1.3.5.1
   FAD + Succinate ⇌ FADH2 + Fumarate  (cytosol)
   Genes: unknown gene and g.207058.CDS.26 and g.207058.CDS.551

12. fumarate reductase, EC 1.3.99.1
   2-Demethylmenaquinol 8 + Fumarate → 2-Demethylmenaquinone 8 + Succinate  (cytosol)
   Genes: g.207058.CDS.26 or (g.207058.CDS.551 and g.207058.CDS.26)

13. succinate dehydrogenase (irreversible)
   Ubiquinone-8 + Succinate → Fumarate + Ubiquinol-8  (cytosol)
   Genes: g.207058.CDS.26 or (g.207058.CDS.551 and g.207058.CDS.26)

14. fumarate reductase
   Fumarate + Ubiquinol-8 → Ubiquinone-8 + Succinate  (cytosol)

15. succinyl-CoA synthetase (ADP-forming), EC 6.2.1.5
   ATP + CoA + Succinate ⇌ ADP + phosphate + Succinyl-CoA  (cytosol)
   Genes: g.207058.CDS.670 and g.207058.CDS.519

16. 2-oxoglutarate synthase (rev)
   CO2 + Reduced ferredoxin + Succinyl-CoA ⇌ 2-Oxoglutarate + CoA + Oxidized ferredoxin + H+  (cytosol)
   Genes: (g.207058.CDS.2938 or g.207058.CDS.805) or g.207058.CDS.2772 or (g.207058.CDS.2212 or g.207058.CDS.104) or g.207058.CDS.2732

17. Fumarase, EC 4.2.1.2
   Fumarate + H2O ⇌ (S)-malate(2-)  (cytosol)
   Genes: g.207058.CDS.1572

Genes: g.207058.CDS.1952, g.207058.CDS.26, g.207058.CDS.551, g.207058.CDS.1572, g.207058.CDS.1863, g.207058.CDS.1567, g.207058.CDS.1618, g.207058.CDS.2232, g.207058.CDS.2938, g.207058.CDS.805, g.207058.CDS.2772, g.207058.CDS.2212, g.207058.CDS.104, g.207058.CDS.2732, g.207058.CDS.1496, g.207058.CDS.427, g.207058.CDS.670, g.207058.CDS.519

Subsystem: Citric acid cycle